Path2Models BMID000000141762: Novobiocin biosynthesis
Organism: Chlorobium phaeobacteroides (strain BS1)
2 reactions and 4 genes.
The model assigns no subsystems; reactions are grouped by the KEGG pathway of their KEGG reaction, so a group may be only a fragment of its pathway. Arrows are two-way because the pipeline did not curate directions.

1. L-tyrosine:2-oxoglutarate aminotransferase, EC 2.6.1.1, 2.6.1.5, 2.6.1.57, 2.6.1.9
   2-oxoglutarate + L-tyrosine zwitterion <-> 3-(4-hydroxyphenyl)pyruvate + L-glutamate  (intracellular)
   Genes: Cphamn1_1110 or Cphamn1_1096
   KEGG R00734

2. Prephenate:NAD+ oxidoreductase(decarboxylating), EC 1.3.1.12, 1.3.1.43, 1.3.1.52
   prephenate + NAD(+) <-> NADH(2-) + CO(2) + 3-(4-hydroxyphenyl)pyruvate  (intracellular)
   Genes: Cphamn1_2431 or MetaCyc_GHME_2484_MONOMER
   KEGG R01728

Genes: Cphamn1_1110, Cphamn1_1096, Cphamn1_2431, MetaCyc_GHME_2484_MONOMER